AGORA2 Streptococcus pneumoniae SPN033038: Thiamine metabolism
Organism: Streptococcus pneumoniae SPN033038
9 reactions and 12 genes.

1. tRNA uracil 4-sulfurtransferase
   Adenylyl-[ThiS protein] + S-sulfanylcysteine-[IscS protein] + NADPH <=> AMP + HS-[IscS protein] + NADP+ + Thiocarboxy-[ThiS protein]  (cytosol)
   Genes: 869312.3.2250_15.peg

2. thiazole phosphate synthesis
   ATP + L-cysteine + 1-deoxy-D-xylulose 5-phosphate + L-tyrosine => 4-Hydroxy-benzyl alcohol + 4-Methyl-5-(2-phosphoethyl)-thiazole + L-alanine + AMP + CO2 + H2O + H+ + Diphosphate  (cytosol)
   Genes: SPN033038_RS00360 and unknown genes

3. thiamine-phosphate diphosphorylase, EC 2.5.1.3
   2-Methyl-4-amino-5-hydroxymethylpyrimidine diphosphate + 4-Methyl-5-(2-phosphoethyl)-thiazole + H+ => Diphosphate + Thiamin monophosphate  (cytosol)
   Genes: SPN033038_RS09835 or SPN033038_RS09800

4. Thiamine-phosphate diphosphorylase
   2-Methyl-4-amino-5-hydroxymethylpyrimidine diphosphate + 4-Methyl-5-[2-(phosphonooxy)ethyl]-1,3-thiazole-2-carboxylate + 2 H+ <=> CO2 + Diphosphate + Thiamin monophosphate  (cytosol)
   Genes: 869312.3.2079_5.peg or 869312.3.2086_5.peg

5. Thiamin Pyrophosphokinase (Ec 2.7.6.2)
   ATP + Thiamin => AMP + H+ + Thiamine diphosphate  (cytosol)
   Genes: SPN033038_RS04790

6. thiaminase, EC 3.5.99.2
   H2O + Thiamin => 4-Amino-5-hydroxymethyl-2-methylpyrimidine + 4-Methyl-5-(2-hydroxyethyl)-thiazole + H+  (cytosol)
   Genes: SPN033038_RS09820

7. hydroxymethylpyrimidine kinase (ATP), EC 2.7.1.49
   4-Amino-5-hydroxymethyl-2-methylpyrimidine + ATP => 4-Amino-2-methyl-5-phosphomethylpyrimidine + ADP + H+  (cytosol)
   Genes: SPN033038_RS09840

8. phosphomethylpyrimidine kinase, EC 2.7.4.7
   4-Amino-2-methyl-5-phosphomethylpyrimidine + ATP => 2-Methyl-4-amino-5-hydroxymethylpyrimidine diphosphate + ADP  (cytosol)
   Genes: 869312.3.2087_18.peg

9. hydroxyethylthiazole kinase, EC 2.7.1.50
   4-Methyl-5-(2-hydroxyethyl)-thiazole + ATP => 4-Methyl-5-(2-phosphoethyl)-thiazole + ADP + H+  (cytosol)
   Genes: SPN033038_RS09795 or SPN033038_RS09830

Genes: SPN033038_RS09795, SPN033038_RS09830, SPN033038_RS09840, 869312.3.2087_18.peg, 869312.3.2250_15.peg, SPN033038_RS00360, SPN033038_RS04790, SPN033038_RS09820, SPN033038_RS09835, SPN033038_RS09800, 869312.3.2079_5.peg, 869312.3.2086_5.peg